Reactions with no subsystem in Helicobacter pylori Shi417
Subsystem of AGORA2 Helicobacter pylori Shi417, a genome-scale metabolic model of Helicobacter pylori Shi417, version 2.01. It holds 1 reaction.

1. bio1
   0.0030965 10-Formyltetrahydrofolate + 0.0030965 2-Demethylmenaquinone 8 + 0.0030965 5-Methyltetrahydrofolate + 0.0030965 acyl carrier protein + 0.025011 Peptidoglycan polymer (n subunits) + 0.0030965 Adenosylcobalamin + 0.42793 L-alanine + 0.0030965 S-Adenosyl-L-methionine + 0.2467 L-arginine + 0.20083 L-asparagine + 0.20083 L-aspartate + 40.1102 ATP + 0.0030965 calcium(2+) + 0.0030965 Chloride + 0.010648 cardiolipin (tetraoctadecanoyl, n-C18:0) + 0.010648 cardiolipin (14-methyl-hexadecanoyl, anteiso-C17) + 0.010648 cardiolipin (15-methyl-hexadecanoyl, iso-C17) + 0.0030965 CoA + 0.0030965 Co2+ + 0.025011 core oligosaccharide lipid A + 0.084104 CTP + 0.0030965 Cu2+ + 0.076147 L-cysteine + 0.019612 dATP + 0.012434 dCTP + 0.012434 dGTP + DNA replication + 0.02504 dTDP-L-rhamnose + 0.019612 dTTP + 0.0030965 FAD + 0.0030965 Fe2+ + 0.0030965 Fe3+ + 0.21909 L-glutamine + 0.21909 L-glutamate + 0.50987 Glycine + 0.0030965 Reduced glutathione + 0.13541 GTP + 35.5403 H2O + 0.079264 L-histidine + 0.2418 L-isoleucine + 0.0030965 potassium + 0.02504 KDO(2)-lipid IV(A) with laurate + 0.37539 L-leucine + 0.28544 L-lysine + 0.1278 L-methionine + 0.0030965 magnesium + 0.0030965 Mn2+ + 0.0030965 Menaquinone 8 + 0.0030965 NAD+ + 0.0030965 NADP+ + 0.010648 phosphatidylethanolamine (dioctadecanoyl, n-C18:0) + 0.010648 Phosphatidylethanolamine (14-methyl-hexadecanoyl, anteiso-C17) + 0.010648 Phosphatidylethanolamine (15-methyl-hexadecanoyl, iso-C17) + 0.010648 Phosphatidylglycerol (dioctadecanoyl, n-C18:0) + 0.010648 Phosphatidylglycerol (14-methyl-hexadecanoyl, anteiso-C17) + 0.010648 Phosphatidylglycerol (15-methyl-hexadecanoyl, iso-C17) + 0.15452 L-phenylalanine + 0.0030965 Protoheme + 0.18435 L-proline + Protein biosynthesis + 0.0030965 Putrescine + 0.0030965 Pyridoxal 5-phosphate + 0.0030965 Ubiquinone-8 + 0.0030965 Riboflavin + RNA transcription + 0.17946 L-serine + 0.0030965 Siroheme + 0.0030965 sulfate + 0.0030965 Spermidine + 0.0030965 5,6,7,8-Tetrahydrofolate + 0.0030965 Thiamine diphosphate + 0.21107 L-threonine + 0.047202 L-tryptophan + 0.12068 L-tyrosine + 0.025011 Undecaprenyl diphosphate + 0.090832 UTP + 0.35223 L-valine + 0.0030965 Zinc => 0.025011 Peptidoglycan polymer (n-1 subunits) + 40 ADP + 0.0030965 apoprotein + Produced biomass + 0.0030965 Cobinamide + 0.0030965 5,6-Dimethylbenzimidazole + 40 H+ + 39.9969 phosphate + 0.48461 Diphosphate  (cytoplasm)